Pentose phosphate pathway in Methanococcus maripaludis (strain C5 / ATCC BAA-1333)
Subsystem of Path2Models BMID000000140732, a genome-scale metabolic model of Methanococcus maripaludis (strain C5 / ATCC BAA-1333). It holds 16 reactions and 27 genes.
The model assigns no subsystems; reactions are grouped by the KEGG pathway of their KEGG reaction, so a group may be only a fragment of its pathway. Arrows are two-way because the pipeline did not curate directions.

- D-fructofuranose 1,6-bisphosphate(4-) <-> D-glyceraldehyde 3-phosphate + glycerone phosphate in the intracellular. D-fructose-1,6-bisphosphate D-glyceraldehyde-3-phosphate-lyase (glycerone-phosphate-forming) (EC 4.1.2.13), encoded by MMARC5_RS04495 or fbp or MMARC5_RS07010 or MetaCyc_GJ2R_904_MONOMER or MetaCyc_GJ2R_1400_MONOMER.
- sedoheptulose 7-phosphate(2-) + D-glyceraldehyde 3-phosphate <-> D-xylulose 5-phosphate(2-) + D-ribose 5-phosphate in the intracellular. Sedoheptulose-7-phosphate:D-glyceraldehyde-3-phosphate glycolaldehyde transferase (EC 2.2.1.1), encoded by MMARC5_RS02380 or MMARC5_RS02390 or MetaCyc_GJ2R_480_MONOMER or MetaCyc_GJ2R_482_MONOMER.
- H(+) + AMP + 5-phosphoribosyl diphosphate <-> ATP + D-ribose 5-phosphate in the intracellular. ATP:D-ribose-5-phosphate diphosphotransferase (EC 2.7.6.1), encoded by MMARC5_RS06215 or MetaCyc_GJ2R_1243_MONOMER.
- D-ribulose 5-phosphate(2-) <-> D-ribose 5-phosphate in the intracellular. D-ribose-5-phosphate aldose-ketose-isomerase (EC 5.3.1.20, 5.3.1.6), encoded by rpiA or MetaCyc_GJ2R_412_MONOMER.
- D-xylulose 5-phosphate(2-) <-> D-ribulose 5-phosphate(2-) in the intracellular. D-Ribulose-5-phosphate 3-epimerase (EC 5.1.3.1), encoded by rpe or MetaCyc_GJ2R_481_MONOMER.
- D-ribulose 5-phosphate(2-) + formaldehyde <-> D-arabino-hex-3-ulose 6-phosphate(2-) in the intracellular. D-arabino-hex-3-ulose-6-phosphate formaldehyde-lyase (D-ribulose-5-phosphate-forming) (EC 4.1.2.-, 4.1.2.43), encoded by MMARC5_RS01645 or MetaCyc_GJ2R_332_MONOMER.
- beta-D-fructofuranose 6-phosphate(2-) <-> D-arabino-hex-3-ulose 6-phosphate(2-) in the intracellular. D-arabino-hex-3-ulose-6-phosphate isomerase (EC 5.3.1.27), encoded by MMARC5_RS01645.
- D-xylulose 5-phosphate(2-) + D-erythrose 4-phosphate(2-) <-> D-glyceraldehyde 3-phosphate + beta-D-fructofuranose 6-phosphate(2-) in the intracellular. D-Fructose 6-phosphate:D-glyceraldehyde-3-phosphate glycolaldehyde transferase (EC 2.2.1.1), encoded by MMARC5_RS02380 or MMARC5_RS02390 or MetaCyc_GJ2R_480_MONOMER or MetaCyc_GJ2R_482_MONOMER.
- D-erythrose 4-phosphate(2-) + beta-D-fructofuranose 6-phosphate(2-) <-> sedoheptulose 7-phosphate(2-) + D-glyceraldehyde 3-phosphate in the intracellular. sedoheptulose-7-phosphate:D-glyceraldehyde-3-phosphate glyceronetransferase (EC 2.2.1.2), encoded by fsa or MetaCyc_GJ2R_293_MONOMER.
- H2O + NADP(+) + D-glyceraldehyde 3-phosphate <-> 2 H(+) + 3-phospho-D-glycerate + NADPH in the intracellular. D-glyceraldehyde 3-phosphate:NADP+ oxidoreductase (EC 1.2.1.9), encoded by MMARC5_RS03795.
- H2O + D-fructofuranose 1,6-bisphosphate(4-) <-> beta-D-fructofuranose 6-phosphate(2-) + phosphate in the intracellular. D-Fructose-1,6-bisphosphate 1-phosphohydrolase (EC 3.1.3.11), encoded by fbp or pfkC or MetaCyc_GJ2R_92_MONOMER or MetaCyc_GJ2R_1377_MONOMER.
- beta-D-fructofuranose 6-phosphate(2-) <-> alpha-D-glucose 6-phosphate(2-) in the intracellular. alpha-D-Glucose 6-phosphate ketol-isomerase (EC 5.3.1.9), encoded by pgi or MetaCyc_GJ2R_306_MONOMER.
- alpha-D-glucose 6-phosphate(2-) <-> beta-D-glucose 6-phosphate(2-) in the intracellular. alpha-D-Glucose 6-phosphate ketol-isomerase (EC 5.1.3.15, 5.3.1.9), encoded by pgi.
- H(+) + AMP + D-fructofuranose 1,6-bisphosphate(4-) <-> ADP + beta-D-fructofuranose 6-phosphate(2-) in the intracellular. ADP:D-fructose-6-phosphate 1-phosphotransferase (EC 2.7.1.146), encoded by pfkC or fbp or MetaCyc_GJ2R_305_MONOMER.
- H(+) + D-fructofuranose 1,6-bisphosphate(4-) + ADP <-> ATP + beta-D-fructofuranose 6-phosphate(2-) in the intracellular. ATP:D-fructose-6-phosphate 1-phosphotransferase (EC 2.7.1.11), encoded by pfkC or fbp.
- H(+) + 2-phospho-D-glycerate + ADP <-> D-glycerate + ATP in the intracellular. ATP:(R)-glycerate 2-phosphotransferase (EC 2.7.1.165, 2.7.1.31), encoded by MetaCyc_GJ2R_152_MONOMER.